Reactions with no subsystem in an organism or community that the file does not name (part 170 of 494)
Subsystem of ME_matrix_GlcAer_WT (opencobra/cobratoolbox), a genome-scale metabolic model of an organism or community that the file does not name. It holds 61636 reactions.

- 316 H2O + rib_70_elo1_b2673_4_cplx -> 316 EF-G.GDP + 316 EF-Tu.GDP + 32 ala1_tRNA + 8 ala2_tRNA + 28 arg1_tRNA + 8 argX_tRNA + 16 asn1_tRNA + 20 asp1_tRNA + 8 cysT_tRNA + 4 fmet_tRNA + 12 gln1_tRNA + 16 glu1_tRNA + 16 gly1_tRNA + 632 H+ + 12 hisR_tRNA + 20 ile1_tRNA + 4 leu1_tRNA + 8 leu2_tRNA + 4 leuU_tRNA + 4 lys1_tRNA + 12 met1_tRNA + 1600 mg2 + 16 phe1_tRNA + 632 Phosphate + 8 pro1_tRNA + 4 pro2_tRNA + 8 proM_tRNA + rib_70_elo2_b2673_4_cplx + 4 ser2_tRNA + 8 serV_tRNA + 4 thr1_tRNA + 8 thr2_tRNA + 4 trpT_tRNA + 4 tyr1_tRNA + 8 val1_tRNA + 4 val2_tRNA + 8 val3_tRNA. tl_elo_b2673_4_rib2, no gene assigned.
- 135 EF-G.GTP + 6 EF-Tu.GTP.ala1-tRNA + 3 EF-Tu.GTP.ala2-tRNA + 11 EF-Tu.GTP.arg1-tRNA + 4 EF-Tu.GTP.argX-tRNA + 8 EF-Tu.GTP.asn1-tRNA + 4 EF-Tu.GTP.asp1-tRNA + EF-Tu.GTP.cysT-tRNA + 5 EF-Tu.GTP.gln1-tRNA + 3 EF-Tu.GTP.gln2-tRNA + 10 EF-Tu.GTP.glu1-tRNA + 12 EF-Tu.GTP.gly1-tRNA + 2 EF-Tu.GTP.glyT-tRNA + EF-Tu.GTP.hisR-tRNA + 9 EF-Tu.GTP.ile1-tRNA + 3 EF-Tu.GTP.leu1-tRNA + EF-Tu.GTP.leu2-tRNA + 4 EF-Tu.GTP.leuU-tRNA + 2 EF-Tu.GTP.leuZ-tRNA + 2 EF-Tu.GTP.lys1-tRNA + EF-Tu.GTP.met1-tRNA + 6 EF-Tu.GTP.phe1-tRNA + 3 EF-Tu.GTP.pro1-tRNA + EF-Tu.GTP.pro2-tRNA + 2 EF-Tu.GTP.proL-tRNA + EF-Tu.GTP.proM-tRNA + 2 EF-Tu.GTP.ser1-tRNA + 2 EF-Tu.GTP.ser2-tRNA + 4 EF-Tu.GTP.serV-tRNA + EF-Tu.GTP.thr1-tRNA + 3 EF-Tu.GTP.thr3-tRNA + 2 EF-Tu.GTP.trpT-tRNA + 5 EF-Tu.GTP.tyr1-tRNA + 8 EF-Tu.GTP.val1-tRNA + EF-Tu.GTP.val2-tRNA + 2 EF-Tu.GTP.val3-tRNA + 675 mg2 + rib_ini_b2674_1 -> rib_70_elo1_b2674_1_cplx. tl_elo_b2674_1_rib1, no gene assigned.
- 134 H2O + rib_70_elo1_b2674_1_cplx -> 134 EF-G.GDP + 134 EF-Tu.GDP + 6 ala1_tRNA + 2 ala2_tRNA + 11 arg1_tRNA + 4 argX_tRNA + 8 asn1_tRNA + 4 asp1_tRNA + cysT_tRNA + fmet_tRNA + 5 gln1_tRNA + 3 gln2_tRNA + 10 glu1_tRNA + 12 gly1_tRNA + 2 glyT_tRNA + 268 H+ + hisR_tRNA + 9 ile1_tRNA + 3 leu1_tRNA + leu2_tRNA + 4 leuU_tRNA + 2 leuZ_tRNA + 2 lys1_tRNA + met1_tRNA + 675 mg2 + 6 phe1_tRNA + 268 Phosphate + 3 pro1_tRNA + pro2_tRNA + 2 proL_tRNA + proM_tRNA + rib_70_elo2_b2674_1_cplx + 2 ser1_tRNA + 2 ser2_tRNA + 4 serV_tRNA + thr1_tRNA + 3 thr3_tRNA + 2 trpT_tRNA + 5 tyr1_tRNA + 8 val1_tRNA + val2_tRNA + 2 val3_tRNA. tl_elo_b2674_1_rib2, no gene assigned.
- 540 EF-G.GTP + 24 EF-Tu.GTP.ala1-tRNA + 12 EF-Tu.GTP.ala2-tRNA + 44 EF-Tu.GTP.arg1-tRNA + 16 EF-Tu.GTP.argX-tRNA + 32 EF-Tu.GTP.asn1-tRNA + 16 EF-Tu.GTP.asp1-tRNA + 4 EF-Tu.GTP.cysT-tRNA + 20 EF-Tu.GTP.gln1-tRNA + 12 EF-Tu.GTP.gln2-tRNA + 40 EF-Tu.GTP.glu1-tRNA + 48 EF-Tu.GTP.gly1-tRNA + 8 EF-Tu.GTP.glyT-tRNA + 4 EF-Tu.GTP.hisR-tRNA + 36 EF-Tu.GTP.ile1-tRNA + 12 EF-Tu.GTP.leu1-tRNA + 4 EF-Tu.GTP.leu2-tRNA + 16 EF-Tu.GTP.leuU-tRNA + 8 EF-Tu.GTP.leuZ-tRNA + 8 EF-Tu.GTP.lys1-tRNA + 4 EF-Tu.GTP.met1-tRNA + 24 EF-Tu.GTP.phe1-tRNA + 12 EF-Tu.GTP.pro1-tRNA + 4 EF-Tu.GTP.pro2-tRNA + 8 EF-Tu.GTP.proL-tRNA + 4 EF-Tu.GTP.proM-tRNA + 8 EF-Tu.GTP.ser1-tRNA + 8 EF-Tu.GTP.ser2-tRNA + 16 EF-Tu.GTP.serV-tRNA + 4 EF-Tu.GTP.thr1-tRNA + 12 EF-Tu.GTP.thr3-tRNA + 8 EF-Tu.GTP.trpT-tRNA + 20 EF-Tu.GTP.tyr1-tRNA + 32 EF-Tu.GTP.val1-tRNA + 4 EF-Tu.GTP.val2-tRNA + 8 EF-Tu.GTP.val3-tRNA + 2700 mg2 + rib_ini_b2674_4 -> rib_70_elo1_b2674_4_cplx. tl_elo_b2674_4_rib1, no gene assigned.
- 536 H2O + rib_70_elo1_b2674_4_cplx -> 536 EF-G.GDP + 536 EF-Tu.GDP + 24 ala1_tRNA + 8 ala2_tRNA + 44 arg1_tRNA + 16 argX_tRNA + 32 asn1_tRNA + 16 asp1_tRNA + 4 cysT_tRNA + 4 fmet_tRNA + 20 gln1_tRNA + 12 gln2_tRNA + 40 glu1_tRNA + 48 gly1_tRNA + 8 glyT_tRNA + 1072 H+ + 4 hisR_tRNA + 36 ile1_tRNA + 12 leu1_tRNA + 4 leu2_tRNA + 16 leuU_tRNA + 8 leuZ_tRNA + 8 lys1_tRNA + 4 met1_tRNA + 2700 mg2 + 24 phe1_tRNA + 1072 Phosphate + 12 pro1_tRNA + 4 pro2_tRNA + 8 proL_tRNA + 4 proM_tRNA + rib_70_elo2_b2674_4_cplx + 8 ser1_tRNA + 8 ser2_tRNA + 16 serV_tRNA + 4 thr1_tRNA + 12 thr3_tRNA + 8 trpT_tRNA + 20 tyr1_tRNA + 32 val1_tRNA + 4 val2_tRNA + 8 val3_tRNA. tl_elo_b2674_4_rib2, no gene assigned.
- 1080 EF-G.GTP + 48 EF-Tu.GTP.ala1-tRNA + 24 EF-Tu.GTP.ala2-tRNA + 88 EF-Tu.GTP.arg1-tRNA + 32 EF-Tu.GTP.argX-tRNA + 64 EF-Tu.GTP.asn1-tRNA + 32 EF-Tu.GTP.asp1-tRNA + 8 EF-Tu.GTP.cysT-tRNA + 40 EF-Tu.GTP.gln1-tRNA + 24 EF-Tu.GTP.gln2-tRNA + 80 EF-Tu.GTP.glu1-tRNA + 96 EF-Tu.GTP.gly1-tRNA + 16 EF-Tu.GTP.glyT-tRNA + 8 EF-Tu.GTP.hisR-tRNA + 72 EF-Tu.GTP.ile1-tRNA + 24 EF-Tu.GTP.leu1-tRNA + 8 EF-Tu.GTP.leu2-tRNA + 32 EF-Tu.GTP.leuU-tRNA + 16 EF-Tu.GTP.leuZ-tRNA + 16 EF-Tu.GTP.lys1-tRNA + 8 EF-Tu.GTP.met1-tRNA + 48 EF-Tu.GTP.phe1-tRNA + 24 EF-Tu.GTP.pro1-tRNA + 8 EF-Tu.GTP.pro2-tRNA + 16 EF-Tu.GTP.proL-tRNA + 8 EF-Tu.GTP.proM-tRNA + 16 EF-Tu.GTP.ser1-tRNA + 16 EF-Tu.GTP.ser2-tRNA + 32 EF-Tu.GTP.serV-tRNA + 8 EF-Tu.GTP.thr1-tRNA + 24 EF-Tu.GTP.thr3-tRNA + 16 EF-Tu.GTP.trpT-tRNA + 40 EF-Tu.GTP.tyr1-tRNA + 64 EF-Tu.GTP.val1-tRNA + 8 EF-Tu.GTP.val2-tRNA + 16 EF-Tu.GTP.val3-tRNA + 5400 mg2 + rib_ini_b2674_8 -> rib_70_elo1_b2674_8_cplx. tl_elo_b2674_8_rib1, no gene assigned.
- 1072 H2O + rib_70_elo1_b2674_8_cplx -> 1072 EF-G.GDP + 1072 EF-Tu.GDP + 48 ala1_tRNA + 16 ala2_tRNA + 88 arg1_tRNA + 32 argX_tRNA + 64 asn1_tRNA + 32 asp1_tRNA + 8 cysT_tRNA + 8 fmet_tRNA + 40 gln1_tRNA + 24 gln2_tRNA + 80 glu1_tRNA + 96 gly1_tRNA + 16 glyT_tRNA + 2144 H+ + 8 hisR_tRNA + 72 ile1_tRNA + 24 leu1_tRNA + 8 leu2_tRNA + 32 leuU_tRNA + 16 leuZ_tRNA + 16 lys1_tRNA + 8 met1_tRNA + 5400 mg2 + 48 phe1_tRNA + 2144 Phosphate + 24 pro1_tRNA + 8 pro2_tRNA + 16 proL_tRNA + 8 proM_tRNA + rib_70_elo2_b2674_8_cplx + 16 ser1_tRNA + 16 ser2_tRNA + 32 serV_tRNA + 8 thr1_tRNA + 24 thr3_tRNA + 16 trpT_tRNA + 40 tyr1_tRNA + 64 val1_tRNA + 8 val2_tRNA + 16 val3_tRNA. tl_elo_b2674_8_rib2, no gene assigned.
- 713 EF-G.GTP + 46 EF-Tu.GTP.ala1-tRNA + 24 EF-Tu.GTP.ala2-tRNA + 45 EF-Tu.GTP.arg1-tRNA + 2 EF-Tu.GTP.argX-tRNA + 33 EF-Tu.GTP.asn1-tRNA + 38 EF-Tu.GTP.asp1-tRNA + 7 EF-Tu.GTP.cysT-tRNA + 26 EF-Tu.GTP.gln1-tRNA + 7 EF-Tu.GTP.gln2-tRNA + 43 EF-Tu.GTP.glu1-tRNA + 35 EF-Tu.GTP.gly1-tRNA + 4 EF-Tu.GTP.glyT-tRNA + 7 EF-Tu.GTP.glyU-tRNA + 18 EF-Tu.GTP.hisR-tRNA + 39 EF-Tu.GTP.ile1-tRNA + 3 EF-Tu.GTP.ile2-tRNA + 38 EF-Tu.GTP.leu1-tRNA + 7 EF-Tu.GTP.leu2-tRNA + 16 EF-Tu.GTP.leuU-tRNA + 5 EF-Tu.GTP.leuZ-tRNA + 25 EF-Tu.GTP.lys1-tRNA + 18 EF-Tu.GTP.met1-tRNA + 33 EF-Tu.GTP.phe1-tRNA + 10 EF-Tu.GTP.pro1-tRNA + 4 EF-Tu.GTP.pro2-tRNA + 4 EF-Tu.GTP.proL-tRNA + 4 EF-Tu.GTP.proM-tRNA + 8 EF-Tu.GTP.ser1-tRNA + 5 EF-Tu.GTP.ser2-tRNA + 11 EF-Tu.GTP.ser3-tRNA + 5 EF-Tu.GTP.serT-tRNA + 16 EF-Tu.GTP.serV-tRNA + 18 EF-Tu.GTP.thr1-tRNA + 6 EF-Tu.GTP.thr2-tRNA + 19 EF-Tu.GTP.thr3-tRNA + 7 EF-Tu.GTP.thrU-tRNA + 6 EF-Tu.GTP.trpT-tRNA + 37 EF-Tu.GTP.tyr1-tRNA + 21 EF-Tu.GTP.val1-tRNA + 5 EF-Tu.GTP.val2-tRNA + 8 EF-Tu.GTP.val3-tRNA + 3565 mg2 + rib_ini_b2675_1 -> rib_70_elo1_b2675_1_cplx. tl_elo_b2675_1_rib1, no gene assigned.
- 712 H2O + rib_70_elo1_b2675_1_cplx -> 712 EF-G.GDP + 712 EF-Tu.GDP + 46 ala1_tRNA + 24 ala2_tRNA + 45 arg1_tRNA + 2 argX_tRNA + 33 asn1_tRNA + 38 asp1_tRNA + 7 cysT_tRNA + fmet_tRNA + 26 gln1_tRNA + 7 gln2_tRNA + 43 glu1_tRNA + 35 gly1_tRNA + 4 glyT_tRNA + 7 glyU_tRNA + 1424 H+ + 18 hisR_tRNA + 39 ile1_tRNA + 3 ile2_tRNA + 38 leu1_tRNA + 7 leu2_tRNA + 15 leuU_tRNA + 5 leuZ_tRNA + 25 lys1_tRNA + 18 met1_tRNA + 3565 mg2 + 33 phe1_tRNA + 1424 Phosphate + 10 pro1_tRNA + 4 pro2_tRNA + 4 proL_tRNA + 4 proM_tRNA + rib_70_elo2_b2675_1_cplx + 8 ser1_tRNA + 5 ser2_tRNA + 11 ser3_tRNA + 5 serT_tRNA + 16 serV_tRNA + 18 thr1_tRNA + 6 thr2_tRNA + 19 thr3_tRNA + 7 thrU_tRNA + 6 trpT_tRNA + 37 tyr1_tRNA + 21 val1_tRNA + 5 val2_tRNA + 8 val3_tRNA. tl_elo_b2675_1_rib2, no gene assigned.
- 14973 EF-G.GTP + 966 EF-Tu.GTP.ala1-tRNA + 504 EF-Tu.GTP.ala2-tRNA + 945 EF-Tu.GTP.arg1-tRNA + 42 EF-Tu.GTP.argX-tRNA + 693 EF-Tu.GTP.asn1-tRNA + 798 EF-Tu.GTP.asp1-tRNA + 147 EF-Tu.GTP.cysT-tRNA + 546 EF-Tu.GTP.gln1-tRNA + 147 EF-Tu.GTP.gln2-tRNA + 903 EF-Tu.GTP.glu1-tRNA + 735 EF-Tu.GTP.gly1-tRNA + 84 EF-Tu.GTP.glyT-tRNA + 147 EF-Tu.GTP.glyU-tRNA + 378 EF-Tu.GTP.hisR-tRNA + 819 EF-Tu.GTP.ile1-tRNA + 63 EF-Tu.GTP.ile2-tRNA + 798 EF-Tu.GTP.leu1-tRNA + 147 EF-Tu.GTP.leu2-tRNA + 336 EF-Tu.GTP.leuU-tRNA + 105 EF-Tu.GTP.leuZ-tRNA + 525 EF-Tu.GTP.lys1-tRNA + 378 EF-Tu.GTP.met1-tRNA + 693 EF-Tu.GTP.phe1-tRNA + 210 EF-Tu.GTP.pro1-tRNA + 84 EF-Tu.GTP.pro2-tRNA + 84 EF-Tu.GTP.proL-tRNA + 84 EF-Tu.GTP.proM-tRNA + 168 EF-Tu.GTP.ser1-tRNA + 105 EF-Tu.GTP.ser2-tRNA + 231 EF-Tu.GTP.ser3-tRNA + 105 EF-Tu.GTP.serT-tRNA + 336 EF-Tu.GTP.serV-tRNA + 378 EF-Tu.GTP.thr1-tRNA + 126 EF-Tu.GTP.thr2-tRNA + 399 EF-Tu.GTP.thr3-tRNA + 147 EF-Tu.GTP.thrU-tRNA + 126 EF-Tu.GTP.trpT-tRNA + 777 EF-Tu.GTP.tyr1-tRNA + 441 EF-Tu.GTP.val1-tRNA + 105 EF-Tu.GTP.val2-tRNA + 168 EF-Tu.GTP.val3-tRNA + 74865 mg2 + rib_ini_b2675_21 -> rib_70_elo1_b2675_21_cplx. tl_elo_b2675_21_rib1, no gene assigned.
- 14952 H2O + rib_70_elo1_b2675_21_cplx -> 14952 EF-G.GDP + 14952 EF-Tu.GDP + 966 ala1_tRNA + 504 ala2_tRNA + 945 arg1_tRNA + 42 argX_tRNA + 693 asn1_tRNA + 798 asp1_tRNA + 147 cysT_tRNA + 21 fmet_tRNA + 546 gln1_tRNA + 147 gln2_tRNA + 903 glu1_tRNA + 735 gly1_tRNA + 84 glyT_tRNA + 147 glyU_tRNA + 29904 H+ + 378 hisR_tRNA + 819 ile1_tRNA + 63 ile2_tRNA + 798 leu1_tRNA + 147 leu2_tRNA + 315 leuU_tRNA + 105 leuZ_tRNA + 525 lys1_tRNA + 378 met1_tRNA + 74865 mg2 + 693 phe1_tRNA + 29904 Phosphate + 210 pro1_tRNA + 84 pro2_tRNA + 84 proL_tRNA + 84 proM_tRNA + rib_70_elo2_b2675_21_cplx + 168 ser1_tRNA + 105 ser2_tRNA + 231 ser3_tRNA + 105 serT_tRNA + 336 serV_tRNA + 378 thr1_tRNA + 126 thr2_tRNA + 399 thr3_tRNA + 147 thrU_tRNA + 126 trpT_tRNA + 777 tyr1_tRNA + 441 val1_tRNA + 105 val2_tRNA + 168 val3_tRNA. tl_elo_b2675_21_rib2, no gene assigned.
- 29946 EF-G.GTP + 1932 EF-Tu.GTP.ala1-tRNA + 1008 EF-Tu.GTP.ala2-tRNA + 1890 EF-Tu.GTP.arg1-tRNA + 84 EF-Tu.GTP.argX-tRNA + 1386 EF-Tu.GTP.asn1-tRNA + 1596 EF-Tu.GTP.asp1-tRNA + 294 EF-Tu.GTP.cysT-tRNA + 1092 EF-Tu.GTP.gln1-tRNA + 294 EF-Tu.GTP.gln2-tRNA + 1806 EF-Tu.GTP.glu1-tRNA + 1470 EF-Tu.GTP.gly1-tRNA + 168 EF-Tu.GTP.glyT-tRNA + 294 EF-Tu.GTP.glyU-tRNA + 756 EF-Tu.GTP.hisR-tRNA + 1638 EF-Tu.GTP.ile1-tRNA + 126 EF-Tu.GTP.ile2-tRNA + 1596 EF-Tu.GTP.leu1-tRNA + 294 EF-Tu.GTP.leu2-tRNA + 672 EF-Tu.GTP.leuU-tRNA + 210 EF-Tu.GTP.leuZ-tRNA + 1050 EF-Tu.GTP.lys1-tRNA + 756 EF-Tu.GTP.met1-tRNA + 1386 EF-Tu.GTP.phe1-tRNA + 420 EF-Tu.GTP.pro1-tRNA + 168 EF-Tu.GTP.pro2-tRNA + 168 EF-Tu.GTP.proL-tRNA + 168 EF-Tu.GTP.proM-tRNA + 336 EF-Tu.GTP.ser1-tRNA + 210 EF-Tu.GTP.ser2-tRNA + 462 EF-Tu.GTP.ser3-tRNA + 210 EF-Tu.GTP.serT-tRNA + 672 EF-Tu.GTP.serV-tRNA + 756 EF-Tu.GTP.thr1-tRNA + 252 EF-Tu.GTP.thr2-tRNA + 798 EF-Tu.GTP.thr3-tRNA + 294 EF-Tu.GTP.thrU-tRNA + 252 EF-Tu.GTP.trpT-tRNA + 1554 EF-Tu.GTP.tyr1-tRNA + 882 EF-Tu.GTP.val1-tRNA + 210 EF-Tu.GTP.val2-tRNA + 336 EF-Tu.GTP.val3-tRNA + 149730 mg2 + rib_ini_b2675_42 -> rib_70_elo1_b2675_42_cplx. tl_elo_b2675_42_rib1, no gene assigned.
- 29904 H2O + rib_70_elo1_b2675_42_cplx -> 29904 EF-G.GDP + 29904 EF-Tu.GDP + 1932 ala1_tRNA + 1008 ala2_tRNA + 1890 arg1_tRNA + 84 argX_tRNA + 1386 asn1_tRNA + 1596 asp1_tRNA + 294 cysT_tRNA + 42 fmet_tRNA + 1092 gln1_tRNA + 294 gln2_tRNA + 1806 glu1_tRNA + 1470 gly1_tRNA + 168 glyT_tRNA + 294 glyU_tRNA + 59808 H+ + 756 hisR_tRNA + 1638 ile1_tRNA + 126 ile2_tRNA + 1596 leu1_tRNA + 294 leu2_tRNA + 630 leuU_tRNA + 210 leuZ_tRNA + 1050 lys1_tRNA + 756 met1_tRNA + 149730 mg2 + 1386 phe1_tRNA + 59808 Phosphate + 420 pro1_tRNA + 168 pro2_tRNA + 168 proL_tRNA + 168 proM_tRNA + rib_70_elo2_b2675_42_cplx + 336 ser1_tRNA + 210 ser2_tRNA + 462 ser3_tRNA + 210 serT_tRNA + 672 serV_tRNA + 756 thr1_tRNA + 252 thr2_tRNA + 798 thr3_tRNA + 294 thrU_tRNA + 252 trpT_tRNA + 1554 tyr1_tRNA + 882 val1_tRNA + 210 val2_tRNA + 336 val3_tRNA. tl_elo_b2675_42_rib2, no gene assigned.
- 5724 EF-G.GTP + 288 EF-Tu.GTP.ala1-tRNA + 216 EF-Tu.GTP.ala2-tRNA + 180 EF-Tu.GTP.arg1-tRNA + 324 EF-Tu.GTP.asn1-tRNA + 378 EF-Tu.GTP.asp1-tRNA + 36 EF-Tu.GTP.cysT-tRNA + 108 EF-Tu.GTP.gln1-tRNA + 108 EF-Tu.GTP.gln2-tRNA + 432 EF-Tu.GTP.glu1-tRNA + 162 EF-Tu.GTP.gly1-tRNA + 36 EF-Tu.GTP.glyT-tRNA + 18 EF-Tu.GTP.glyU-tRNA + 90 EF-Tu.GTP.hisR-tRNA + 234 EF-Tu.GTP.ile1-tRNA + 54 EF-Tu.GTP.ile2-tRNA + 306 EF-Tu.GTP.leu1-tRNA + 126 EF-Tu.GTP.leu2-tRNA + 144 EF-Tu.GTP.leuU-tRNA + 36 EF-Tu.GTP.leuW-tRNA + 54 EF-Tu.GTP.leuZ-tRNA + 306 EF-Tu.GTP.lys1-tRNA + 144 EF-Tu.GTP.met1-tRNA + 288 EF-Tu.GTP.phe1-tRNA + 144 EF-Tu.GTP.pro1-tRNA + 54 EF-Tu.GTP.pro2-tRNA + 36 EF-Tu.GTP.proL-tRNA + 18 EF-Tu.GTP.proM-tRNA + 72 EF-Tu.GTP.ser1-tRNA + 108 EF-Tu.GTP.ser2-tRNA + 90 EF-Tu.GTP.ser3-tRNA + 36 EF-Tu.GTP.serT-tRNA + 144 EF-Tu.GTP.serV-tRNA + 108 EF-Tu.GTP.thr1-tRNA + 36 EF-Tu.GTP.thr2-tRNA + 90 EF-Tu.GTP.thr3-tRNA + 36 EF-Tu.GTP.thrU-tRNA + 144 EF-Tu.GTP.trpT-tRNA + 270 EF-Tu.GTP.tyr1-tRNA + 144 EF-Tu.GTP.val1-tRNA + 54 EF-Tu.GTP.val2-tRNA + 72 EF-Tu.GTP.val3-tRNA + 28620 mg2 + rib_ini_b2676_18 -> rib_70_elo1_b2676_18_cplx. tl_elo_b2676_18_rib1, no gene assigned.
- 5706 H2O + rib_70_elo1_b2676_18_cplx -> 5706 EF-G.GDP + 5706 EF-Tu.GDP + 288 ala1_tRNA + 216 ala2_tRNA + 180 arg1_tRNA + 324 asn1_tRNA + 378 asp1_tRNA + 36 cysT_tRNA + 18 fmet_tRNA + 108 gln1_tRNA + 108 gln2_tRNA + 432 glu1_tRNA + 162 gly1_tRNA + 36 glyT_tRNA + 18 glyU_tRNA + 11412 H+ + 90 hisR_tRNA + 234 ile1_tRNA + 54 ile2_tRNA + 306 leu1_tRNA + 126 leu2_tRNA + 144 leuU_tRNA + 36 leuW_tRNA + 54 leuZ_tRNA + 306 lys1_tRNA + 144 met1_tRNA + 28620 mg2 + 270 phe1_tRNA + 11412 Phosphate + 144 pro1_tRNA + 54 pro2_tRNA + 36 proL_tRNA + 18 proM_tRNA + rib_70_elo2_b2676_18_cplx + 72 ser1_tRNA + 108 ser2_tRNA + 90 ser3_tRNA + 36 serT_tRNA + 144 serV_tRNA + 108 thr1_tRNA + 36 thr2_tRNA + 90 thr3_tRNA + 36 thrU_tRNA + 144 trpT_tRNA + 270 tyr1_tRNA + 144 val1_tRNA + 54 val2_tRNA + 72 val3_tRNA. tl_elo_b2676_18_rib2, no gene assigned.
- 318 EF-G.GTP + 16 EF-Tu.GTP.ala1-tRNA + 12 EF-Tu.GTP.ala2-tRNA + 10 EF-Tu.GTP.arg1-tRNA + 18 EF-Tu.GTP.asn1-tRNA + 21 EF-Tu.GTP.asp1-tRNA + 2 EF-Tu.GTP.cysT-tRNA + 6 EF-Tu.GTP.gln1-tRNA + 6 EF-Tu.GTP.gln2-tRNA + 24 EF-Tu.GTP.glu1-tRNA + 9 EF-Tu.GTP.gly1-tRNA + 2 EF-Tu.GTP.glyT-tRNA + EF-Tu.GTP.glyU-tRNA + 5 EF-Tu.GTP.hisR-tRNA + 13 EF-Tu.GTP.ile1-tRNA + 3 EF-Tu.GTP.ile2-tRNA + 17 EF-Tu.GTP.leu1-tRNA + 7 EF-Tu.GTP.leu2-tRNA + 8 EF-Tu.GTP.leuU-tRNA + 2 EF-Tu.GTP.leuW-tRNA + 3 EF-Tu.GTP.leuZ-tRNA + 17 EF-Tu.GTP.lys1-tRNA + 8 EF-Tu.GTP.met1-tRNA + 16 EF-Tu.GTP.phe1-tRNA + 8 EF-Tu.GTP.pro1-tRNA + 3 EF-Tu.GTP.pro2-tRNA + 2 EF-Tu.GTP.proL-tRNA + EF-Tu.GTP.proM-tRNA + 4 EF-Tu.GTP.ser1-tRNA + 6 EF-Tu.GTP.ser2-tRNA + 5 EF-Tu.GTP.ser3-tRNA + 2 EF-Tu.GTP.serT-tRNA + 8 EF-Tu.GTP.serV-tRNA + 6 EF-Tu.GTP.thr1-tRNA + 2 EF-Tu.GTP.thr2-tRNA + 5 EF-Tu.GTP.thr3-tRNA + 2 EF-Tu.GTP.thrU-tRNA + 8 EF-Tu.GTP.trpT-tRNA + 15 EF-Tu.GTP.tyr1-tRNA + 8 EF-Tu.GTP.val1-tRNA + 3 EF-Tu.GTP.val2-tRNA + 4 EF-Tu.GTP.val3-tRNA + 1590 mg2 + rib_ini_b2676_1 -> rib_70_elo1_b2676_1_cplx. tl_elo_b2676_1_rib1, no gene assigned.
- 317 H2O + rib_70_elo1_b2676_1_cplx -> 317 EF-G.GDP + 317 EF-Tu.GDP + 16 ala1_tRNA + 12 ala2_tRNA + 10 arg1_tRNA + 18 asn1_tRNA + 21 asp1_tRNA + 2 cysT_tRNA + fmet_tRNA + 6 gln1_tRNA + 6 gln2_tRNA + 24 glu1_tRNA + 9 gly1_tRNA + 2 glyT_tRNA + glyU_tRNA + 634 H+ + 5 hisR_tRNA + 13 ile1_tRNA + 3 ile2_tRNA + 17 leu1_tRNA + 7 leu2_tRNA + 8 leuU_tRNA + 2 leuW_tRNA + 3 leuZ_tRNA + 17 lys1_tRNA + 8 met1_tRNA + 1590 mg2 + 15 phe1_tRNA + 634 Phosphate + 8 pro1_tRNA + 3 pro2_tRNA + 2 proL_tRNA + proM_tRNA + rib_70_elo2_b2676_1_cplx + 4 ser1_tRNA + 6 ser2_tRNA + 5 ser3_tRNA + 2 serT_tRNA + 8 serV_tRNA + 6 thr1_tRNA + 2 thr2_tRNA + 5 thr3_tRNA + 2 thrU_tRNA + 8 trpT_tRNA + 15 tyr1_tRNA + 8 val1_tRNA + 3 val2_tRNA + 4 val3_tRNA. tl_elo_b2676_1_rib2, no gene assigned.
- 2862 EF-G.GTP + 144 EF-Tu.GTP.ala1-tRNA + 108 EF-Tu.GTP.ala2-tRNA + 90 EF-Tu.GTP.arg1-tRNA + 162 EF-Tu.GTP.asn1-tRNA + 189 EF-Tu.GTP.asp1-tRNA + 18 EF-Tu.GTP.cysT-tRNA + 54 EF-Tu.GTP.gln1-tRNA + 54 EF-Tu.GTP.gln2-tRNA + 216 EF-Tu.GTP.glu1-tRNA + 81 EF-Tu.GTP.gly1-tRNA + 18 EF-Tu.GTP.glyT-tRNA + 9 EF-Tu.GTP.glyU-tRNA + 45 EF-Tu.GTP.hisR-tRNA + 117 EF-Tu.GTP.ile1-tRNA + 27 EF-Tu.GTP.ile2-tRNA + 153 EF-Tu.GTP.leu1-tRNA + 63 EF-Tu.GTP.leu2-tRNA + 72 EF-Tu.GTP.leuU-tRNA + 18 EF-Tu.GTP.leuW-tRNA + 27 EF-Tu.GTP.leuZ-tRNA + 153 EF-Tu.GTP.lys1-tRNA + 72 EF-Tu.GTP.met1-tRNA + 144 EF-Tu.GTP.phe1-tRNA + 72 EF-Tu.GTP.pro1-tRNA + 27 EF-Tu.GTP.pro2-tRNA + 18 EF-Tu.GTP.proL-tRNA + 9 EF-Tu.GTP.proM-tRNA + 36 EF-Tu.GTP.ser1-tRNA + 54 EF-Tu.GTP.ser2-tRNA + 45 EF-Tu.GTP.ser3-tRNA + 18 EF-Tu.GTP.serT-tRNA + 72 EF-Tu.GTP.serV-tRNA + 54 EF-Tu.GTP.thr1-tRNA + 18 EF-Tu.GTP.thr2-tRNA + 45 EF-Tu.GTP.thr3-tRNA + 18 EF-Tu.GTP.thrU-tRNA + 72 EF-Tu.GTP.trpT-tRNA + 135 EF-Tu.GTP.tyr1-tRNA + 72 EF-Tu.GTP.val1-tRNA + 27 EF-Tu.GTP.val2-tRNA + 36 EF-Tu.GTP.val3-tRNA + 14310 mg2 + rib_ini_b2676_9 -> rib_70_elo1_b2676_9_cplx. tl_elo_b2676_9_rib1, no gene assigned.
- 2853 H2O + rib_70_elo1_b2676_9_cplx -> 2853 EF-G.GDP + 2853 EF-Tu.GDP + 144 ala1_tRNA + 108 ala2_tRNA + 90 arg1_tRNA + 162 asn1_tRNA + 189 asp1_tRNA + 18 cysT_tRNA + 9 fmet_tRNA + 54 gln1_tRNA + 54 gln2_tRNA + 216 glu1_tRNA + 81 gly1_tRNA + 18 glyT_tRNA + 9 glyU_tRNA + 5706 H+ + 45 hisR_tRNA + 117 ile1_tRNA + 27 ile2_tRNA + 153 leu1_tRNA + 63 leu2_tRNA + 72 leuU_tRNA + 18 leuW_tRNA + 27 leuZ_tRNA + 153 lys1_tRNA + 72 met1_tRNA + 14310 mg2 + 135 phe1_tRNA + 5706 Phosphate + 72 pro1_tRNA + 27 pro2_tRNA + 18 proL_tRNA + 9 proM_tRNA + rib_70_elo2_b2676_9_cplx + 36 ser1_tRNA + 54 ser2_tRNA + 45 ser3_tRNA + 18 serT_tRNA + 72 serV_tRNA + 54 thr1_tRNA + 18 thr2_tRNA + 45 thr3_tRNA + 18 thrU_tRNA + 72 trpT_tRNA + 135 tyr1_tRNA + 72 val1_tRNA + 27 val2_tRNA + 36 val3_tRNA. tl_elo_b2676_9_rib2, no gene assigned.
- 4389 EF-G.GTP + 242 EF-Tu.GTP.ala1-tRNA + 154 EF-Tu.GTP.ala2-tRNA + 264 EF-Tu.GTP.arg1-tRNA + 11 EF-Tu.GTP.argU-tRNA + 22 EF-Tu.GTP.argX-tRNA + 154 EF-Tu.GTP.asn1-tRNA + 297 EF-Tu.GTP.asp1-tRNA + 11 EF-Tu.GTP.cysT-tRNA + 143 EF-Tu.GTP.gln1-tRNA + 88 EF-Tu.GTP.gln2-tRNA + 319 EF-Tu.GTP.glu1-tRNA + 231 EF-Tu.GTP.gly1-tRNA + 66 EF-Tu.GTP.glyT-tRNA + 55 EF-Tu.GTP.glyU-tRNA + 66 EF-Tu.GTP.hisR-tRNA + 297 EF-Tu.GTP.ile1-tRNA + 44 EF-Tu.GTP.ile2-tRNA + 132 EF-Tu.GTP.leu1-tRNA + 33 EF-Tu.GTP.leu2-tRNA + 165 EF-Tu.GTP.leuU-tRNA + 11 EF-Tu.GTP.leuW-tRNA + 154 EF-Tu.GTP.leuZ-tRNA + 220 EF-Tu.GTP.lys1-tRNA + 132 EF-Tu.GTP.met1-tRNA + 143 EF-Tu.GTP.phe1-tRNA + 77 EF-Tu.GTP.pro1-tRNA + 22 EF-Tu.GTP.pro2-tRNA + 33 EF-Tu.GTP.proL-tRNA + 33 EF-Tu.GTP.proM-tRNA + 66 EF-Tu.GTP.ser1-tRNA + 22 EF-Tu.GTP.ser2-tRNA + 66 EF-Tu.GTP.ser3-tRNA + 11 EF-Tu.GTP.serT-tRNA + 55 EF-Tu.GTP.serV-tRNA + 77 EF-Tu.GTP.thr1-tRNA + 22 EF-Tu.GTP.thr2-tRNA + 22 EF-Tu.GTP.thr3-tRNA + 33 EF-Tu.GTP.thrU-tRNA + 88 EF-Tu.GTP.tyr1-tRNA + 154 EF-Tu.GTP.val1-tRNA + 132 EF-Tu.GTP.val2-tRNA + 22 EF-Tu.GTP.val3-tRNA + 21945 mg2 + rib_ini_b2677_11 -> rib_70_elo1_b2677_11_cplx. tl_elo_b2677_11_rib1, no gene assigned.
- 4378 H2O + rib_70_elo1_b2677_11_cplx -> 4378 EF-G.GDP + 4378 EF-Tu.GDP + 242 ala1_tRNA + 154 ala2_tRNA + 264 arg1_tRNA + 11 argU_tRNA + 22 argX_tRNA + 154 asn1_tRNA + 297 asp1_tRNA + 11 cysT_tRNA + 11 fmet_tRNA + 143 gln1_tRNA + 88 gln2_tRNA + 319 glu1_tRNA + 220 gly1_tRNA + 66 glyT_tRNA + 55 glyU_tRNA + 8756 H+ + 66 hisR_tRNA + 297 ile1_tRNA + 44 ile2_tRNA + 132 leu1_tRNA + 33 leu2_tRNA + 165 leuU_tRNA + 11 leuW_tRNA + 154 leuZ_tRNA + 220 lys1_tRNA + 132 met1_tRNA + 21945 mg2 + 143 phe1_tRNA + 8756 Phosphate + 77 pro1_tRNA + 22 pro2_tRNA + 33 proL_tRNA + 33 proM_tRNA + rib_70_elo2_b2677_11_cplx + 66 ser1_tRNA + 22 ser2_tRNA + 66 ser3_tRNA + 11 serT_tRNA + 55 serV_tRNA + 77 thr1_tRNA + 22 thr2_tRNA + 22 thr3_tRNA + 33 thrU_tRNA + 88 tyr1_tRNA + 154 val1_tRNA + 132 val2_tRNA + 22 val3_tRNA. tl_elo_b2677_11_rib2, no gene assigned.
- 399 EF-G.GTP + 22 EF-Tu.GTP.ala1-tRNA + 14 EF-Tu.GTP.ala2-tRNA + 24 EF-Tu.GTP.arg1-tRNA + EF-Tu.GTP.argU-tRNA + 2 EF-Tu.GTP.argX-tRNA + 14 EF-Tu.GTP.asn1-tRNA + 27 EF-Tu.GTP.asp1-tRNA + EF-Tu.GTP.cysT-tRNA + 13 EF-Tu.GTP.gln1-tRNA + 8 EF-Tu.GTP.gln2-tRNA + 29 EF-Tu.GTP.glu1-tRNA + 21 EF-Tu.GTP.gly1-tRNA + 6 EF-Tu.GTP.glyT-tRNA + 5 EF-Tu.GTP.glyU-tRNA + 6 EF-Tu.GTP.hisR-tRNA + 27 EF-Tu.GTP.ile1-tRNA + 4 EF-Tu.GTP.ile2-tRNA + 12 EF-Tu.GTP.leu1-tRNA + 3 EF-Tu.GTP.leu2-tRNA + 15 EF-Tu.GTP.leuU-tRNA + EF-Tu.GTP.leuW-tRNA + 14 EF-Tu.GTP.leuZ-tRNA + 20 EF-Tu.GTP.lys1-tRNA + 12 EF-Tu.GTP.met1-tRNA + 13 EF-Tu.GTP.phe1-tRNA + 7 EF-Tu.GTP.pro1-tRNA + 2 EF-Tu.GTP.pro2-tRNA + 3 EF-Tu.GTP.proL-tRNA + 3 EF-Tu.GTP.proM-tRNA + 6 EF-Tu.GTP.ser1-tRNA + 2 EF-Tu.GTP.ser2-tRNA + 6 EF-Tu.GTP.ser3-tRNA + EF-Tu.GTP.serT-tRNA + 5 EF-Tu.GTP.serV-tRNA + 7 EF-Tu.GTP.thr1-tRNA + 2 EF-Tu.GTP.thr2-tRNA + 2 EF-Tu.GTP.thr3-tRNA + 3 EF-Tu.GTP.thrU-tRNA + 8 EF-Tu.GTP.tyr1-tRNA + 14 EF-Tu.GTP.val1-tRNA + 12 EF-Tu.GTP.val2-tRNA + 2 EF-Tu.GTP.val3-tRNA + 1995 mg2 + rib_ini_b2677_1 -> rib_70_elo1_b2677_1_cplx. tl_elo_b2677_1_rib1, no gene assigned.
- 398 H2O + rib_70_elo1_b2677_1_cplx -> 398 EF-G.GDP + 398 EF-Tu.GDP + 22 ala1_tRNA + 14 ala2_tRNA + 24 arg1_tRNA + argU_tRNA + 2 argX_tRNA + 14 asn1_tRNA + 27 asp1_tRNA + cysT_tRNA + fmet_tRNA + 13 gln1_tRNA + 8 gln2_tRNA + 29 glu1_tRNA + 20 gly1_tRNA + 6 glyT_tRNA + 5 glyU_tRNA + 796 H+ + 6 hisR_tRNA + 27 ile1_tRNA + 4 ile2_tRNA + 12 leu1_tRNA + 3 leu2_tRNA + 15 leuU_tRNA + leuW_tRNA + 14 leuZ_tRNA + 20 lys1_tRNA + 12 met1_tRNA + 1995 mg2 + 13 phe1_tRNA + 796 Phosphate + 7 pro1_tRNA + 2 pro2_tRNA + 3 proL_tRNA + 3 proM_tRNA + rib_70_elo2_b2677_1_cplx + 6 ser1_tRNA + 2 ser2_tRNA + 6 ser3_tRNA + serT_tRNA + 5 serV_tRNA + 7 thr1_tRNA + 2 thr2_tRNA + 2 thr3_tRNA + 3 thrU_tRNA + 8 tyr1_tRNA + 14 val1_tRNA + 12 val2_tRNA + 2 val3_tRNA. tl_elo_b2677_1_rib2, no gene assigned.
- 9177 EF-G.GTP + 506 EF-Tu.GTP.ala1-tRNA + 322 EF-Tu.GTP.ala2-tRNA + 552 EF-Tu.GTP.arg1-tRNA + 23 EF-Tu.GTP.argU-tRNA + 46 EF-Tu.GTP.argX-tRNA + 322 EF-Tu.GTP.asn1-tRNA + 621 EF-Tu.GTP.asp1-tRNA + 23 EF-Tu.GTP.cysT-tRNA + 299 EF-Tu.GTP.gln1-tRNA + 184 EF-Tu.GTP.gln2-tRNA + 667 EF-Tu.GTP.glu1-tRNA + 483 EF-Tu.GTP.gly1-tRNA + 138 EF-Tu.GTP.glyT-tRNA + 115 EF-Tu.GTP.glyU-tRNA + 138 EF-Tu.GTP.hisR-tRNA + 621 EF-Tu.GTP.ile1-tRNA + 92 EF-Tu.GTP.ile2-tRNA + 276 EF-Tu.GTP.leu1-tRNA + 69 EF-Tu.GTP.leu2-tRNA + 345 EF-Tu.GTP.leuU-tRNA + 23 EF-Tu.GTP.leuW-tRNA + 322 EF-Tu.GTP.leuZ-tRNA + 460 EF-Tu.GTP.lys1-tRNA + 276 EF-Tu.GTP.met1-tRNA + 299 EF-Tu.GTP.phe1-tRNA + 161 EF-Tu.GTP.pro1-tRNA + 46 EF-Tu.GTP.pro2-tRNA + 69 EF-Tu.GTP.proL-tRNA + 69 EF-Tu.GTP.proM-tRNA + 138 EF-Tu.GTP.ser1-tRNA + 46 EF-Tu.GTP.ser2-tRNA + 138 EF-Tu.GTP.ser3-tRNA + 23 EF-Tu.GTP.serT-tRNA + 115 EF-Tu.GTP.serV-tRNA + 161 EF-Tu.GTP.thr1-tRNA + 46 EF-Tu.GTP.thr2-tRNA + 46 EF-Tu.GTP.thr3-tRNA + 69 EF-Tu.GTP.thrU-tRNA + 184 EF-Tu.GTP.tyr1-tRNA + 322 EF-Tu.GTP.val1-tRNA + 276 EF-Tu.GTP.val2-tRNA + 46 EF-Tu.GTP.val3-tRNA + 45885 mg2 + rib_ini_b2677_23 -> rib_70_elo1_b2677_23_cplx. tl_elo_b2677_23_rib1, no gene assigned.
- 9154 H2O + rib_70_elo1_b2677_23_cplx -> 9154 EF-G.GDP + 9154 EF-Tu.GDP + 506 ala1_tRNA + 322 ala2_tRNA + 552 arg1_tRNA + 23 argU_tRNA + 46 argX_tRNA + 322 asn1_tRNA + 621 asp1_tRNA + 23 cysT_tRNA + 23 fmet_tRNA + 299 gln1_tRNA + 184 gln2_tRNA + 667 glu1_tRNA + 460 gly1_tRNA + 138 glyT_tRNA + 115 glyU_tRNA + 18308 H+ + 138 hisR_tRNA + 621 ile1_tRNA + 92 ile2_tRNA + 276 leu1_tRNA + 69 leu2_tRNA + 345 leuU_tRNA + 23 leuW_tRNA + 322 leuZ_tRNA + 460 lys1_tRNA + 276 met1_tRNA + 45885 mg2 + 299 phe1_tRNA + 18308 Phosphate + 161 pro1_tRNA + 46 pro2_tRNA + 69 proL_tRNA + 69 proM_tRNA + rib_70_elo2_b2677_23_cplx + 138 ser1_tRNA + 46 ser2_tRNA + 138 ser3_tRNA + 23 serT_tRNA + 115 serV_tRNA + 161 thr1_tRNA + 46 thr2_tRNA + 46 thr3_tRNA + 69 thrU_tRNA + 184 tyr1_tRNA + 322 val1_tRNA + 276 val2_tRNA + 46 val3_tRNA. tl_elo_b2677_23_rib2, no gene assigned.
- 3530 EF-G.GTP + 230 EF-Tu.GTP.ala1-tRNA + 150 EF-Tu.GTP.ala2-tRNA + 160 EF-Tu.GTP.arg1-tRNA + 10 EF-Tu.GTP.argU-tRNA + 90 EF-Tu.GTP.asn1-tRNA + 150 EF-Tu.GTP.asp1-tRNA + 10 EF-Tu.GTP.cysT-tRNA + 110 EF-Tu.GTP.gln1-tRNA + 30 EF-Tu.GTP.gln2-tRNA + 30 EF-Tu.GTP.glu1-tRNA + 250 EF-Tu.GTP.gly1-tRNA + 10 EF-Tu.GTP.glyT-tRNA + 80 EF-Tu.GTP.glyU-tRNA + 30 EF-Tu.GTP.hisR-tRNA + 330 EF-Tu.GTP.ile1-tRNA + 10 EF-Tu.GTP.ile2-tRNA + 250 EF-Tu.GTP.leu1-tRNA + 40 EF-Tu.GTP.leu2-tRNA + 100 EF-Tu.GTP.leuU-tRNA + 10 EF-Tu.GTP.leuW-tRNA + 20 EF-Tu.GTP.leuZ-tRNA + 40 EF-Tu.GTP.lys1-tRNA + 130 EF-Tu.GTP.met1-tRNA + 130 EF-Tu.GTP.phe1-tRNA + 160 EF-Tu.GTP.pro1-tRNA + 20 EF-Tu.GTP.pro2-tRNA + 20 EF-Tu.GTP.proL-tRNA + 60 EF-Tu.GTP.proM-tRNA + 20 EF-Tu.GTP.ser1-tRNA + 10 EF-Tu.GTP.ser2-tRNA + 40 EF-Tu.GTP.ser3-tRNA + 20 EF-Tu.GTP.serT-tRNA + 60 EF-Tu.GTP.serV-tRNA + 100 EF-Tu.GTP.thr1-tRNA + 50 EF-Tu.GTP.thr2-tRNA + 90 EF-Tu.GTP.thr3-tRNA + 10 EF-Tu.GTP.thrU-tRNA + 90 EF-Tu.GTP.trpT-tRNA + 30 EF-Tu.GTP.tyr1-tRNA + 130 EF-Tu.GTP.val1-tRNA + 100 EF-Tu.GTP.val2-tRNA + 120 EF-Tu.GTP.val3-tRNA + 17650 mg2 + rib_ini_b2678_10 -> rib_70_elo1_b2678_10_cplx. tl_elo_b2678_10_rib1, no gene assigned.
- 3520 H2O + rib_70_elo1_b2678_10_cplx -> 3520 EF-G.GDP + 3520 EF-Tu.GDP + 230 ala1_tRNA + 150 ala2_tRNA + 160 arg1_tRNA + 10 argU_tRNA + 90 asn1_tRNA + 150 asp1_tRNA + 10 cysT_tRNA + 10 fmet_tRNA + 110 gln1_tRNA + 30 gln2_tRNA + 30 glu1_tRNA + 250 gly1_tRNA + 10 glyT_tRNA + 80 glyU_tRNA + 7040 H+ + 30 hisR_tRNA + 330 ile1_tRNA + 10 ile2_tRNA + 250 leu1_tRNA + 40 leu2_tRNA + 100 leuU_tRNA + 10 leuW_tRNA + 20 leuZ_tRNA + 30 lys1_tRNA + 130 met1_tRNA + 17650 mg2 + 130 phe1_tRNA + 7040 Phosphate + 160 pro1_tRNA + 20 pro2_tRNA + 20 proL_tRNA + 60 proM_tRNA + rib_70_elo2_b2678_10_cplx + 20 ser1_tRNA + 10 ser2_tRNA + 40 ser3_tRNA + 20 serT_tRNA + 60 serV_tRNA + 100 thr1_tRNA + 50 thr2_tRNA + 90 thr3_tRNA + 10 thrU_tRNA + 90 trpT_tRNA + 30 tyr1_tRNA + 130 val1_tRNA + 100 val2_tRNA + 120 val3_tRNA. tl_elo_b2678_10_rib2, no gene assigned.
- 353 EF-G.GTP + 23 EF-Tu.GTP.ala1-tRNA + 15 EF-Tu.GTP.ala2-tRNA + 16 EF-Tu.GTP.arg1-tRNA + EF-Tu.GTP.argU-tRNA + 9 EF-Tu.GTP.asn1-tRNA + 15 EF-Tu.GTP.asp1-tRNA + EF-Tu.GTP.cysT-tRNA + 11 EF-Tu.GTP.gln1-tRNA + 3 EF-Tu.GTP.gln2-tRNA + 3 EF-Tu.GTP.glu1-tRNA + 25 EF-Tu.GTP.gly1-tRNA + EF-Tu.GTP.glyT-tRNA + 8 EF-Tu.GTP.glyU-tRNA + 3 EF-Tu.GTP.hisR-tRNA + 33 EF-Tu.GTP.ile1-tRNA + EF-Tu.GTP.ile2-tRNA + 25 EF-Tu.GTP.leu1-tRNA + 4 EF-Tu.GTP.leu2-tRNA + 10 EF-Tu.GTP.leuU-tRNA + EF-Tu.GTP.leuW-tRNA + 2 EF-Tu.GTP.leuZ-tRNA + 4 EF-Tu.GTP.lys1-tRNA + 13 EF-Tu.GTP.met1-tRNA + 13 EF-Tu.GTP.phe1-tRNA + 16 EF-Tu.GTP.pro1-tRNA + 2 EF-Tu.GTP.pro2-tRNA + 2 EF-Tu.GTP.proL-tRNA + 6 EF-Tu.GTP.proM-tRNA + 2 EF-Tu.GTP.ser1-tRNA + EF-Tu.GTP.ser2-tRNA + 4 EF-Tu.GTP.ser3-tRNA + 2 EF-Tu.GTP.serT-tRNA + 6 EF-Tu.GTP.serV-tRNA + 10 EF-Tu.GTP.thr1-tRNA + 5 EF-Tu.GTP.thr2-tRNA + 9 EF-Tu.GTP.thr3-tRNA + EF-Tu.GTP.thrU-tRNA + 9 EF-Tu.GTP.trpT-tRNA + 3 EF-Tu.GTP.tyr1-tRNA + 13 EF-Tu.GTP.val1-tRNA + 10 EF-Tu.GTP.val2-tRNA + 12 EF-Tu.GTP.val3-tRNA + 1765 mg2 + rib_ini_b2678_1 -> rib_70_elo1_b2678_1_cplx. tl_elo_b2678_1_rib1, no gene assigned.
- 352 H2O + rib_70_elo1_b2678_1_cplx -> 352 EF-G.GDP + 352 EF-Tu.GDP + 23 ala1_tRNA + 15 ala2_tRNA + 16 arg1_tRNA + argU_tRNA + 9 asn1_tRNA + 15 asp1_tRNA + cysT_tRNA + fmet_tRNA + 11 gln1_tRNA + 3 gln2_tRNA + 3 glu1_tRNA + 25 gly1_tRNA + glyT_tRNA + 8 glyU_tRNA + 704 H+ + 3 hisR_tRNA + 33 ile1_tRNA + ile2_tRNA + 25 leu1_tRNA + 4 leu2_tRNA + 10 leuU_tRNA + leuW_tRNA + 2 leuZ_tRNA + 3 lys1_tRNA + 13 met1_tRNA + 1765 mg2 + 13 phe1_tRNA + 704 Phosphate + 16 pro1_tRNA + 2 pro2_tRNA + 2 proL_tRNA + 6 proM_tRNA + rib_70_elo2_b2678_1_cplx + 2 ser1_tRNA + ser2_tRNA + 4 ser3_tRNA + 2 serT_tRNA + 6 serV_tRNA + 10 thr1_tRNA + 5 thr2_tRNA + 9 thr3_tRNA + thrU_tRNA + 9 trpT_tRNA + 3 tyr1_tRNA + 13 val1_tRNA + 10 val2_tRNA + 12 val3_tRNA. tl_elo_b2678_1_rib2, no gene assigned.
- 7060 EF-G.GTP + 460 EF-Tu.GTP.ala1-tRNA + 300 EF-Tu.GTP.ala2-tRNA + 320 EF-Tu.GTP.arg1-tRNA + 20 EF-Tu.GTP.argU-tRNA + 180 EF-Tu.GTP.asn1-tRNA + 300 EF-Tu.GTP.asp1-tRNA + 20 EF-Tu.GTP.cysT-tRNA + 220 EF-Tu.GTP.gln1-tRNA + 60 EF-Tu.GTP.gln2-tRNA + 60 EF-Tu.GTP.glu1-tRNA + 500 EF-Tu.GTP.gly1-tRNA + 20 EF-Tu.GTP.glyT-tRNA + 160 EF-Tu.GTP.glyU-tRNA + 60 EF-Tu.GTP.hisR-tRNA + 660 EF-Tu.GTP.ile1-tRNA + 20 EF-Tu.GTP.ile2-tRNA + 500 EF-Tu.GTP.leu1-tRNA + 80 EF-Tu.GTP.leu2-tRNA + 200 EF-Tu.GTP.leuU-tRNA + 20 EF-Tu.GTP.leuW-tRNA + 40 EF-Tu.GTP.leuZ-tRNA + 80 EF-Tu.GTP.lys1-tRNA + 260 EF-Tu.GTP.met1-tRNA + 260 EF-Tu.GTP.phe1-tRNA + 320 EF-Tu.GTP.pro1-tRNA + 40 EF-Tu.GTP.pro2-tRNA + 40 EF-Tu.GTP.proL-tRNA + 120 EF-Tu.GTP.proM-tRNA + 40 EF-Tu.GTP.ser1-tRNA + 20 EF-Tu.GTP.ser2-tRNA + 80 EF-Tu.GTP.ser3-tRNA + 40 EF-Tu.GTP.serT-tRNA + 120 EF-Tu.GTP.serV-tRNA + 200 EF-Tu.GTP.thr1-tRNA + 100 EF-Tu.GTP.thr2-tRNA + 180 EF-Tu.GTP.thr3-tRNA + 20 EF-Tu.GTP.thrU-tRNA + 180 EF-Tu.GTP.trpT-tRNA + 60 EF-Tu.GTP.tyr1-tRNA + 260 EF-Tu.GTP.val1-tRNA + 200 EF-Tu.GTP.val2-tRNA + 240 EF-Tu.GTP.val3-tRNA + 35300 mg2 + rib_ini_b2678_20 -> rib_70_elo1_b2678_20_cplx. tl_elo_b2678_20_rib1, no gene assigned.
- 7040 H2O + rib_70_elo1_b2678_20_cplx -> 7040 EF-G.GDP + 7040 EF-Tu.GDP + 460 ala1_tRNA + 300 ala2_tRNA + 320 arg1_tRNA + 20 argU_tRNA + 180 asn1_tRNA + 300 asp1_tRNA + 20 cysT_tRNA + 20 fmet_tRNA + 220 gln1_tRNA + 60 gln2_tRNA + 60 glu1_tRNA + 500 gly1_tRNA + 20 glyT_tRNA + 160 glyU_tRNA + 14080 H+ + 60 hisR_tRNA + 660 ile1_tRNA + 20 ile2_tRNA + 500 leu1_tRNA + 80 leu2_tRNA + 200 leuU_tRNA + 20 leuW_tRNA + 40 leuZ_tRNA + 60 lys1_tRNA + 260 met1_tRNA + 35300 mg2 + 260 phe1_tRNA + 14080 Phosphate + 320 pro1_tRNA + 40 pro2_tRNA + 40 proL_tRNA + 120 proM_tRNA + rib_70_elo2_b2678_20_cplx + 40 ser1_tRNA + 20 ser2_tRNA + 80 ser3_tRNA + 40 serT_tRNA + 120 serV_tRNA + 200 thr1_tRNA + 100 thr2_tRNA + 180 thr3_tRNA + 20 thrU_tRNA + 180 trpT_tRNA + 60 tyr1_tRNA + 260 val1_tRNA + 200 val2_tRNA + 240 val3_tRNA. tl_elo_b2678_20_rib2, no gene assigned.
- 6251 EF-G.GTP + 456 EF-Tu.GTP.ala1-tRNA + 323 EF-Tu.GTP.ala2-tRNA + 76 EF-Tu.GTP.arg1-tRNA + 418 EF-Tu.GTP.asn1-tRNA + 380 EF-Tu.GTP.asp1-tRNA + 38 EF-Tu.GTP.cysT-tRNA + 266 EF-Tu.GTP.gln1-tRNA + 38 EF-Tu.GTP.gln2-tRNA + 247 EF-Tu.GTP.glu1-tRNA + 437 EF-Tu.GTP.gly1-tRNA + 38 EF-Tu.GTP.glyT-tRNA + 38 EF-Tu.GTP.glyU-tRNA + 152 EF-Tu.GTP.hisR-tRNA + 285 EF-Tu.GTP.ile1-tRNA + 266 EF-Tu.GTP.leu1-tRNA + 38 EF-Tu.GTP.leu2-tRNA + 76 EF-Tu.GTP.leuU-tRNA + 38 EF-Tu.GTP.leuZ-tRNA + 456 EF-Tu.GTP.lys1-tRNA + 114 EF-Tu.GTP.met1-tRNA + 247 EF-Tu.GTP.phe1-tRNA + 190 EF-Tu.GTP.pro1-tRNA + 19 EF-Tu.GTP.pro2-tRNA + 19 EF-Tu.GTP.proL-tRNA + 57 EF-Tu.GTP.proM-tRNA + 38 EF-Tu.GTP.ser1-tRNA + 19 EF-Tu.GTP.ser2-tRNA + 19 EF-Tu.GTP.ser3-tRNA + 19 EF-Tu.GTP.serT-tRNA + 133 EF-Tu.GTP.serV-tRNA + 304 EF-Tu.GTP.thr1-tRNA + 57 EF-Tu.GTP.thr2-tRNA + 95 EF-Tu.GTP.thr3-tRNA + 38 EF-Tu.GTP.thrU-tRNA + 152 EF-Tu.GTP.trpT-tRNA + 266 EF-Tu.GTP.tyr1-tRNA + 190 EF-Tu.GTP.val1-tRNA + 95 EF-Tu.GTP.val2-tRNA + 114 EF-Tu.GTP.val3-tRNA + 31255 mg2 + rib_ini_b2679_19 -> rib_70_elo1_b2679_19_cplx. tl_elo_b2679_19_rib1, no gene assigned.
- 6232 H2O + rib_70_elo1_b2679_19_cplx -> 6232 EF-G.GDP + 6232 EF-Tu.GDP + 456 ala1_tRNA + 323 ala2_tRNA + 76 arg1_tRNA + 418 asn1_tRNA + 380 asp1_tRNA + 38 cysT_tRNA + 19 fmet_tRNA + 266 gln1_tRNA + 38 gln2_tRNA + 247 glu1_tRNA + 437 gly1_tRNA + 38 glyT_tRNA + 38 glyU_tRNA + 12464 H+ + 152 hisR_tRNA + 285 ile1_tRNA + 266 leu1_tRNA + 38 leu2_tRNA + 76 leuU_tRNA + 38 leuZ_tRNA + 437 lys1_tRNA + 114 met1_tRNA + 31255 mg2 + 247 phe1_tRNA + 12464 Phosphate + 190 pro1_tRNA + 19 pro2_tRNA + 19 proL_tRNA + 57 proM_tRNA + rib_70_elo2_b2679_19_cplx + 38 ser1_tRNA + 19 ser2_tRNA + 19 ser3_tRNA + 19 serT_tRNA + 133 serV_tRNA + 304 thr1_tRNA + 57 thr2_tRNA + 95 thr3_tRNA + 38 thrU_tRNA + 152 trpT_tRNA + 266 tyr1_tRNA + 190 val1_tRNA + 95 val2_tRNA + 114 val3_tRNA. tl_elo_b2679_19_rib2, no gene assigned.
- 329 EF-G.GTP + 24 EF-Tu.GTP.ala1-tRNA + 17 EF-Tu.GTP.ala2-tRNA + 4 EF-Tu.GTP.arg1-tRNA + 22 EF-Tu.GTP.asn1-tRNA + 20 EF-Tu.GTP.asp1-tRNA + 2 EF-Tu.GTP.cysT-tRNA + 14 EF-Tu.GTP.gln1-tRNA + 2 EF-Tu.GTP.gln2-tRNA + 13 EF-Tu.GTP.glu1-tRNA + 23 EF-Tu.GTP.gly1-tRNA + 2 EF-Tu.GTP.glyT-tRNA + 2 EF-Tu.GTP.glyU-tRNA + 8 EF-Tu.GTP.hisR-tRNA + 15 EF-Tu.GTP.ile1-tRNA + 14 EF-Tu.GTP.leu1-tRNA + 2 EF-Tu.GTP.leu2-tRNA + 4 EF-Tu.GTP.leuU-tRNA + 2 EF-Tu.GTP.leuZ-tRNA + 24 EF-Tu.GTP.lys1-tRNA + 6 EF-Tu.GTP.met1-tRNA + 13 EF-Tu.GTP.phe1-tRNA + 10 EF-Tu.GTP.pro1-tRNA + EF-Tu.GTP.pro2-tRNA + EF-Tu.GTP.proL-tRNA + 3 EF-Tu.GTP.proM-tRNA + 2 EF-Tu.GTP.ser1-tRNA + EF-Tu.GTP.ser2-tRNA + EF-Tu.GTP.ser3-tRNA + EF-Tu.GTP.serT-tRNA + 7 EF-Tu.GTP.serV-tRNA + 16 EF-Tu.GTP.thr1-tRNA + 3 EF-Tu.GTP.thr2-tRNA + 5 EF-Tu.GTP.thr3-tRNA + 2 EF-Tu.GTP.thrU-tRNA + 8 EF-Tu.GTP.trpT-tRNA + 14 EF-Tu.GTP.tyr1-tRNA + 10 EF-Tu.GTP.val1-tRNA + 5 EF-Tu.GTP.val2-tRNA + 6 EF-Tu.GTP.val3-tRNA + 1645 mg2 + rib_ini_b2679_1 -> rib_70_elo1_b2679_1_cplx. tl_elo_b2679_1_rib1, no gene assigned.
- 328 H2O + rib_70_elo1_b2679_1_cplx -> 328 EF-G.GDP + 328 EF-Tu.GDP + 24 ala1_tRNA + 17 ala2_tRNA + 4 arg1_tRNA + 22 asn1_tRNA + 20 asp1_tRNA + 2 cysT_tRNA + fmet_tRNA + 14 gln1_tRNA + 2 gln2_tRNA + 13 glu1_tRNA + 23 gly1_tRNA + 2 glyT_tRNA + 2 glyU_tRNA + 656 H+ + 8 hisR_tRNA + 15 ile1_tRNA + 14 leu1_tRNA + 2 leu2_tRNA + 4 leuU_tRNA + 2 leuZ_tRNA + 23 lys1_tRNA + 6 met1_tRNA + 1645 mg2 + 13 phe1_tRNA + 656 Phosphate + 10 pro1_tRNA + pro2_tRNA + proL_tRNA + 3 proM_tRNA + rib_70_elo2_b2679_1_cplx + 2 ser1_tRNA + ser2_tRNA + ser3_tRNA + serT_tRNA + 7 serV_tRNA + 16 thr1_tRNA + 3 thr2_tRNA + 5 thr3_tRNA + 2 thrU_tRNA + 8 trpT_tRNA + 14 tyr1_tRNA + 10 val1_tRNA + 5 val2_tRNA + 6 val3_tRNA. tl_elo_b2679_1_rib2, no gene assigned.
- 2961 EF-G.GTP + 216 EF-Tu.GTP.ala1-tRNA + 153 EF-Tu.GTP.ala2-tRNA + 36 EF-Tu.GTP.arg1-tRNA + 198 EF-Tu.GTP.asn1-tRNA + 180 EF-Tu.GTP.asp1-tRNA + 18 EF-Tu.GTP.cysT-tRNA + 126 EF-Tu.GTP.gln1-tRNA + 18 EF-Tu.GTP.gln2-tRNA + 117 EF-Tu.GTP.glu1-tRNA + 207 EF-Tu.GTP.gly1-tRNA + 18 EF-Tu.GTP.glyT-tRNA + 18 EF-Tu.GTP.glyU-tRNA + 72 EF-Tu.GTP.hisR-tRNA + 135 EF-Tu.GTP.ile1-tRNA + 126 EF-Tu.GTP.leu1-tRNA + 18 EF-Tu.GTP.leu2-tRNA + 36 EF-Tu.GTP.leuU-tRNA + 18 EF-Tu.GTP.leuZ-tRNA + 216 EF-Tu.GTP.lys1-tRNA + 54 EF-Tu.GTP.met1-tRNA + 117 EF-Tu.GTP.phe1-tRNA + 90 EF-Tu.GTP.pro1-tRNA + 9 EF-Tu.GTP.pro2-tRNA + 9 EF-Tu.GTP.proL-tRNA + 27 EF-Tu.GTP.proM-tRNA + 18 EF-Tu.GTP.ser1-tRNA + 9 EF-Tu.GTP.ser2-tRNA + 9 EF-Tu.GTP.ser3-tRNA + 9 EF-Tu.GTP.serT-tRNA + 63 EF-Tu.GTP.serV-tRNA + 144 EF-Tu.GTP.thr1-tRNA + 27 EF-Tu.GTP.thr2-tRNA + 45 EF-Tu.GTP.thr3-tRNA + 18 EF-Tu.GTP.thrU-tRNA + 72 EF-Tu.GTP.trpT-tRNA + 126 EF-Tu.GTP.tyr1-tRNA + 90 EF-Tu.GTP.val1-tRNA + 45 EF-Tu.GTP.val2-tRNA + 54 EF-Tu.GTP.val3-tRNA + 14805 mg2 + rib_ini_b2679_9 -> rib_70_elo1_b2679_9_cplx. tl_elo_b2679_9_rib1, no gene assigned.
- 2952 H2O + rib_70_elo1_b2679_9_cplx -> 2952 EF-G.GDP + 2952 EF-Tu.GDP + 216 ala1_tRNA + 153 ala2_tRNA + 36 arg1_tRNA + 198 asn1_tRNA + 180 asp1_tRNA + 18 cysT_tRNA + 9 fmet_tRNA + 126 gln1_tRNA + 18 gln2_tRNA + 117 glu1_tRNA + 207 gly1_tRNA + 18 glyT_tRNA + 18 glyU_tRNA + 5904 H+ + 72 hisR_tRNA + 135 ile1_tRNA + 126 leu1_tRNA + 18 leu2_tRNA + 36 leuU_tRNA + 18 leuZ_tRNA + 207 lys1_tRNA + 54 met1_tRNA + 14805 mg2 + 117 phe1_tRNA + 5904 Phosphate + 90 pro1_tRNA + 9 pro2_tRNA + 9 proL_tRNA + 27 proM_tRNA + rib_70_elo2_b2679_9_cplx + 18 ser1_tRNA + 9 ser2_tRNA + 9 ser3_tRNA + 9 serT_tRNA + 63 serV_tRNA + 144 thr1_tRNA + 27 thr2_tRNA + 45 thr3_tRNA + 18 thrU_tRNA + 72 trpT_tRNA + 126 tyr1_tRNA + 90 val1_tRNA + 45 val2_tRNA + 54 val3_tRNA. tl_elo_b2679_9_rib2, no gene assigned.
- 1700 EF-G.GTP + 110 EF-Tu.GTP.ala1-tRNA + 10 EF-Tu.GTP.ala2-tRNA + 70 EF-Tu.GTP.arg1-tRNA + 10 EF-Tu.GTP.argU-tRNA + 20 EF-Tu.GTP.argX-tRNA + 90 EF-Tu.GTP.asn1-tRNA + 110 EF-Tu.GTP.asp1-tRNA + 30 EF-Tu.GTP.cysT-tRNA + 90 EF-Tu.GTP.gln1-tRNA + 140 EF-Tu.GTP.glu1-tRNA + 80 EF-Tu.GTP.gly1-tRNA + 10 EF-Tu.GTP.glyU-tRNA + 70 EF-Tu.GTP.hisR-tRNA + 110 EF-Tu.GTP.ile1-tRNA + 100 EF-Tu.GTP.leu1-tRNA + 30 EF-Tu.GTP.leu2-tRNA + 10 EF-Tu.GTP.leuU-tRNA + 10 EF-Tu.GTP.leuZ-tRNA + 60 EF-Tu.GTP.lys1-tRNA + 80 EF-Tu.GTP.met1-tRNA + 60 EF-Tu.GTP.phe1-tRNA + 50 EF-Tu.GTP.pro1-tRNA + 10 EF-Tu.GTP.pro2-tRNA + 30 EF-Tu.GTP.proM-tRNA + 20 EF-Tu.GTP.ser3-tRNA + 40 EF-Tu.GTP.serV-tRNA + 50 EF-Tu.GTP.thr1-tRNA + 10 EF-Tu.GTP.thr2-tRNA + 10 EF-Tu.GTP.thr3-tRNA + 20 EF-Tu.GTP.thrU-tRNA + 10 EF-Tu.GTP.trpT-tRNA + 30 EF-Tu.GTP.tyr1-tRNA + 80 EF-Tu.GTP.val1-tRNA + 20 EF-Tu.GTP.val2-tRNA + 20 EF-Tu.GTP.val3-tRNA + 8500 mg2 + rib_ini_b2687_10 -> rib_70_elo1_b2687_10_cplx. tl_elo_b2687_10_rib1, no gene assigned.
- 1690 H2O + rib_70_elo1_b2687_10_cplx -> 1690 EF-G.GDP + 1690 EF-Tu.GDP + 110 ala1_tRNA + 10 ala2_tRNA + 70 arg1_tRNA + 10 argU_tRNA + 20 argX_tRNA + 90 asn1_tRNA + 110 asp1_tRNA + 30 cysT_tRNA + 10 fmet_tRNA + 90 gln1_tRNA + 140 glu1_tRNA + 80 gly1_tRNA + 10 glyU_tRNA + 3380 H+ + 70 hisR_tRNA + 100 ile1_tRNA + 100 leu1_tRNA + 30 leu2_tRNA + 10 leuU_tRNA + 10 leuZ_tRNA + 60 lys1_tRNA + 80 met1_tRNA + 8500 mg2 + 60 phe1_tRNA + 3380 Phosphate + 50 pro1_tRNA + 10 pro2_tRNA + 30 proM_tRNA + rib_70_elo2_b2687_10_cplx + 20 ser3_tRNA + 40 serV_tRNA + 50 thr1_tRNA + 10 thr2_tRNA + 10 thr3_tRNA + 20 thrU_tRNA + 10 trpT_tRNA + 30 tyr1_tRNA + 80 val1_tRNA + 20 val2_tRNA + 20 val3_tRNA. tl_elo_b2687_10_rib2, no gene assigned.
- 170 EF-G.GTP + 11 EF-Tu.GTP.ala1-tRNA + EF-Tu.GTP.ala2-tRNA + 7 EF-Tu.GTP.arg1-tRNA + EF-Tu.GTP.argU-tRNA + 2 EF-Tu.GTP.argX-tRNA + 9 EF-Tu.GTP.asn1-tRNA + 11 EF-Tu.GTP.asp1-tRNA + 3 EF-Tu.GTP.cysT-tRNA + 9 EF-Tu.GTP.gln1-tRNA + 14 EF-Tu.GTP.glu1-tRNA + 8 EF-Tu.GTP.gly1-tRNA + EF-Tu.GTP.glyU-tRNA + 7 EF-Tu.GTP.hisR-tRNA + 11 EF-Tu.GTP.ile1-tRNA + 10 EF-Tu.GTP.leu1-tRNA + 3 EF-Tu.GTP.leu2-tRNA + EF-Tu.GTP.leuU-tRNA + EF-Tu.GTP.leuZ-tRNA + 6 EF-Tu.GTP.lys1-tRNA + 8 EF-Tu.GTP.met1-tRNA + 6 EF-Tu.GTP.phe1-tRNA + 5 EF-Tu.GTP.pro1-tRNA + EF-Tu.GTP.pro2-tRNA + 3 EF-Tu.GTP.proM-tRNA + 2 EF-Tu.GTP.ser3-tRNA + 4 EF-Tu.GTP.serV-tRNA + 5 EF-Tu.GTP.thr1-tRNA + EF-Tu.GTP.thr2-tRNA + EF-Tu.GTP.thr3-tRNA + 2 EF-Tu.GTP.thrU-tRNA + EF-Tu.GTP.trpT-tRNA + 3 EF-Tu.GTP.tyr1-tRNA + 8 EF-Tu.GTP.val1-tRNA + 2 EF-Tu.GTP.val2-tRNA + 2 EF-Tu.GTP.val3-tRNA + 850 mg2 + rib_ini_b2687_1 -> rib_70_elo1_b2687_1_cplx. tl_elo_b2687_1_rib1, no gene assigned.